One subsystem of Mergem of draft translated to metanetx (mergem v1.1.0) (natJimenez/eukaryo_methods), a genome-scale metabolic model of an organism or community that the file does not name: 4 reactions and 41 genes.
The model file names no subsystems; reactions are grouped by the subsystem or pathway that their identifiers have in BiGG, VMH, KEGG or MetaCyc, so a group may be only a fragment of its pathway.

- (3R)-3-hydroxyoctadecanoyl-CoA -> (2E)-octadec-2-enoyl-CoA + H2O in the cytosol. 3-hydroxystearoyl-dehydratase, encoded by gp_EGW__ZERO____EIGHT____SIX____FIVE____SEVEN______FOUR____SIX______ONE__.
- palmitate + coenzyme A + ATP -> diphosphate + AMP + palmitoyl-CoA in the cytosol. palmitate-CoA ligase, encoded by gp_EGW__ZERO____NINE____SEVEN____NINE____ONE______FOUR____SIX______ONE__ or gp_EGW__ZERO____THREE____SEVEN____FOUR____NINE______FOUR____SIX______ONE__ or gp_EGV__NINE____THREE____SEVEN____THREE____SEVEN______FOUR____SIX______ONE__ or gp_EGW__ZERO____FOUR____EIGHT____TWO____EIGHT______FOUR____SIX______ONE__ or gp_EGV__NINE____SEVEN____FOUR____SEVEN____NINE______FOUR____SIX______ONE__ or gp_EGW__ZERO____NINE____SEVEN____NINE____TWO______FOUR____SIX______ONE__ or gp_EGV__NINE____TWO____ZERO____SEVEN____FIVE______FOUR____SIX______ONE__ or gp_EGW__ZERO____SIX____SEVEN____SIX____FOUR______FOUR____SIX______ONE__ or gp_EGW__ONE____THREE____EIGHT____ZERO____FIVE______FOUR____SIX______ONE__ or gp_EGW__ZERO____FOUR____NINE____NINE____SIX______FOUR____SIX______ONE__ or gp_EGW__ZERO____ZERO____ONE____EIGHT____ZERO______FOUR____SIX______ONE__ or gp_EGW__ONE____THREE____ZERO____FIVE____EIGHT______FOUR____SIX______ONE__ or gp_EGV__NINE____FOUR____EIGHT____FIVE____ZERO______FOUR____SIX______ONE__ or gp_EGV__NINE____EIGHT____ONE____THREE____FIVE______FOUR____SIX______ONE__ or gp_EGV__NINE____SEVEN____FOUR____SEVEN____SEVEN______FOUR____SIX______ONE__.
- malonyl-CoA + H+ + palmitoyl-CoA -> 3-oxooctadecanoyl-CoA + coenzyme A + CO2 in the cytosol. 3-oxooctadecanoyl-CoA synthase, encoded by gp_EGW__ZERO____EIGHT____ONE____TWO____TWO______FOUR____SIX______ONE__ or gp_EGV__NINE____FIVE____ZERO____FOUR____EIGHT______FOUR____SIX______ONE__ or gp_EGV__NINE____EIGHT____TWO____FOUR____NINE______FOUR____SIX______ONE__ or gp_EGW__ZERO____SEVEN____SIX____THREE____SEVEN______FOUR____SIX______ONE__ or gp_EGV__NINE____TWO____ZERO____FIVE____THREE______FOUR____SIX______ONE__ or gp_EGW__ZERO____FIVE____ZERO____SEVEN____THREE______FOUR____SIX______ONE__ or gp_EGW__ONE____ZERO____FOUR____ONE____ZERO______FOUR____SIX______ONE__.
- stearoyl-CoA + H2O -> H+ + stearate + coenzyme A in the cytosol. stearoyl-CoA hydrolase, encoded by gp_EGV__NINE____SEVEN____SIX____NINE____ONE______FOUR____SIX______ONE__ or gp_EGW__ZERO____ONE____SIX____THREE____TWO______FOUR____SIX______ONE__ or gp_EGW__ZERO____ONE____SIX____THREE____ONE______FOUR____SIX______ONE__ or gp_EGW__ZERO____ONE____SIX____THREE____FIVE______FOUR____SIX______ONE__ or gp_EGW__ZERO____ONE____FIVE____NINE____NINE______FOUR____SIX______ONE__ or gp_EGV__NINE____EIGHT____THREE____ONE____THREE______FOUR____SIX______ONE__ or gp_EGW__ZERO____ONE____SIX____THREE____EIGHT______FOUR____SIX______ONE__ or gp_EGW__ZERO____ONE____SIX____THREE____SIX______FOUR____SIX______ONE__ or gp_EGW__ZERO____THREE____THREE____FIVE____TWO______FOUR____SIX______ONE__ or gp_EGW__ONE____ZERO____EIGHT____FIVE____TWO______FOUR____SIX______ONE__ or gp_EGV__NINE____TWO____FIVE____EIGHT____NINE______FOUR____SIX______ONE__ or gp_EGW__ZERO____NINE____THREE____NINE____SEVEN______FOUR____SIX______ONE__ or gp_EGV__NINE____SEVEN____THREE____FOUR____ONE______FOUR____SIX______ONE__ or gp_EGW__ZERO____ONE____SIX____THREE____SEVEN______FOUR____SIX______ONE__ or gp_EGW__ONE____ZERO____SEVEN____FIVE____THREE______FOUR____SIX______ONE__ or gp_EGW__ZERO____ONE____FIVE____NINE____EIGHT______FOUR____SIX______ONE__ or gp_EGW__ZERO____ONE____SIX____THREE____FOUR______FOUR____SIX______ONE__ or gp_EGW__ONE____FIVE____ONE____SEVEN____THREE______FOUR____SIX______ONE__.

Subsystem: stearate biosynthesis I (animals and fungi)